Lreu_LR4 (Lactobacillus_reuteri_MM41A_GEM): Nucleotide Metabolism
Organism: Limosilactobacillus reuteri
3 reactions and 5 genes.
The model file names no subsystems; reactions are grouped by the subsystem or pathway that their identifiers have in BiGG, VMH, KEGG or MetaCyc, so a group may be only a fragment of its pathway.

1. Adenylate kinase (Inorganic triphosphate) (ADK2), EC 2.7.4.3
   AMP + Inorganic triphosphate ⇌ ADP + Diphosphate  (cytosol)
   Genes: DKZ21_01715

2. CTP synthase  NH3 (CTPS1), EC 6.3.4.2
   ATP + Ammonium + UTP → ADP + CTP + 2 H+ + Phosphate  (cytosol)
   Genes: DKZ21_10610 or DKZ21_08520

3. Dihydoorotic acid dehydrogenase NAD (DHORD6)
   (S)-Dihydroorotate + NAD+ → H+ + NADH + Orotate  (cytosol)
   Genes: LLMG_RS05610_missing and DKZ21_06415 Closed in the default model.

Genes: DKZ21_01715, DKZ21_10610, DKZ21_08520, LLMG_RS05610_missing, DKZ21_06415